Pentose phosphate pathway in an organism or community that the file does not name
Subsystem of FNEF8-bin_25_2 (celawson87/reverseEcology), a genome-scale metabolic model of an organism or community that the file does not name. It holds 11 reactions and 13 genes.
The model file names no subsystems; reactions are grouped by the subsystem or pathway that their identifiers have in BiGG, VMH, KEGG or MetaCyc, so a group may be only a fragment of its pathway.

reaction | equation | compartment | EC | gene rule | PMID
rxn00772_c: ATP:D-ribose 5-phosphotransferase | ATP + D-Ribose <=> ADP + H+ + ribose-5-phosphate | cytosol | 2.7.1.15 | FNEF8-bin_25_2_._CDS_._7383 | -
rxn00777_c: D ribose 5 phosphate aldose ketose isomerase | ribose-5-phosphate <=> D-Ribulose5-phosphate | cytosol | 5.3.1.6 | FNEF8-bin_25_2_._CDS_._8866 | -
rxn01116_c: D-Ribulose-5-phosphate 3-epimerase | D-Ribulose5-phosphate <=> D-Xylulose5-phosphate | cytosol | 5.1.3.1 | FNEF8-bin_25_2_._CDS_._9726 or FNEF8-bin_25_2_._CDS_._7360 | -
rxn01200_c: Sedoheptulose 7 phosphate D glyceraldehyde 3 phosphate glycolaldehyde transferase | Glyceraldehyde3-phosphate + Sedoheptulose7-phosphate <=> ribose-5-phosphate + D-Xylulose5-phosphate | cytosol | 2.2.1.1 | FNEF8-bin_25_2_._CDS_._7100 or FNEF8-bin_25_2_._CDS_._7101 | -
rxn00770_c: ATP D ribose 5 phosphate diphosphotransferase | ATP + ribose-5-phosphate <=> AMP + H+ + PRPP | cytosol | 2.7.6.1 | FNEF8-bin_25_2_._CDS_._7988 | -
rxn00778_c: D-Ribose 1,5-phosphomutase | Ribose 1-phosphate <=> ribose-5-phosphate | cytosol | 5.4.2.2, 5.4.2.7 | FNEF8-bin_25_2_._CDS_._8453 | -
rxn01123_c: ATP:2-dehydro-3-deoxy-D-gluconate 6-phosphotransferase | ATP + 2-keto-3-deoxygluconate <=> ADP + H+ + 2-Keto-3-deoxy-6-phosphogluconate | cytosol | 2.7.1.178, 2.7.1.45 | FNEF8-bin_25_2_._CDS_._6326 | -
rxn03884_c: 2 dehydro 3 deoxy D gluconate 6 phosphate D glyceraldehyde 3 phosphate lyase | 2-Keto-3-deoxy-6-phosphogluconate <=> Pyruvate + Glyceraldehyde3-phosphate | cytosol | 4.1.2.-, 4.1.2.14 | (FNEF8-bin_25_2_._CDS_._6325 or FNEF8-bin_25_2_._CDS_._5918) and (FNEF8-bin_25_2_._CDS_._5918 or FNEF8-bin_25_2_._CDS_._6325) | -
rxn01333_c: sedoheptulose 7 phosphate D glyceraldehyde 3 phosphate glyceronetransferase | Glyceraldehyde3-phosphate + Sedoheptulose7-phosphate <=> D-fructose-6-phosphate + D-Erythrose4-phosphate | cytosol | 2.2.1.2 | FNEF8-bin_25_2_._CDS_._7824 | -
rxn00784_c: 2 deoxy D ribose 5 phosphate acetaldehyde lyase D glyceraldehyde 3 phosphate forming | deoxyribose-5-phosphate <=> Acetaldehyde + Glyceraldehyde3-phosphate | cytosol | 4.1.2.4 | FNEF8-bin_25_2_._CDS_._6866 | -
rxn01987_c: Deoxyribokinase | ADP + H+ + deoxyribose-5-phosphate <=> ATP + Thyminose | cytosol | 2.7.1.15 | FNEF8-bin_25_2_._CDS_._7383 | -